SRR9275534.asm1 (Gibbons-Lab/2021_microbiome_course_data): Polyprenyl Metabolism
Organism: an organism or community that the file does not name
8 reactions and 4 genes.
The model file names no subsystems; reactions are grouped by the subsystem or pathway that their identifiers have in BiGG, VMH, KEGG or MetaCyc, so a group may be only a fragment of its pathway.

reaction | equation | compartment | EC | gene rule | PMID
HMEDS | 2-C-methyl-D-erythritol 2,4-cyclodiphosphate + 2 Reduced ferredoxin => 2 Oxidized ferredoxin + H2O + Hmbpp c | cytosol | - | k141_286_22 | -
HMEDR | 2 H+ + Hmbpp c + Nicotinamide adenine dinucleotide - reduced => H2O + Isopentenyl diphosphate + Nicotinamide adenine dinucleotide | cytosol | - | k141_190_182 | -
DCPDPS | Farnesyl diphosphate + 7 Isopentenyl diphosphate => (E,E,E,E,E,E,E,Z,Z) Decaprenyl diphosphate + 7 Diphosphate | cytosol | - | - | -
UDPDPS2 | (E,E,E,E,E,E,E,Z,Z) Decaprenyl diphosphate + Isopentenyl diphosphate + H+ => Diphosphate + Undecaprenyl diphosphate | cytosol | - | k141_277_19 | -
Decaprenyl synthase | Farnesyl diphosphate + 7 Isopentenyl diphosphate => All trans Decaprenyl diphosphate + 7 Diphosphate | cytosol | 2.5.1.91 | k141_181_50 or k141_277_19 | -
Undecaprenyl-diphosphate synthase | All trans Decaprenyl diphosphate + Isopentenyl diphosphate + H+ => Diphosphate + Undecaprenyl diphosphate | cytosol | - | k141_277_19 | -
IPDPUDCT | Geranylgeranyl diphosphate + 7 Isopentenyl diphosphate + H+ => 7 Diphosphate + Undecaprenyl diphosphate | cytosol | - | k141_277_19 | -
2C-methyl-D-erythritol 2,4 cyclodiphosphate dehydratase | 2-C-methyl-D-erythritol 2,4-cyclodiphosphate + H+ => 1-hydroxy-2-methyl-2-(E)-butenyl 4-diphosphate + H2O | cytosol | - | k141_286_22 | -